superpathway of chorismate metabolism in Lachnospiraceae bacterium TWA4
Subsystem of 1392836.0 (lanl/friendlyNets), a genome-scale metabolic model of Lachnospiraceae bacterium TWA4. It holds 3 reactions and 1 gene.
The model file names no subsystems; reactions are grouped by the subsystem or pathway that their identifiers have in BiGG, VMH, KEGG or MetaCyc, so a group may be only a fragment of its pathway.

1. GTP 7,8-8,9-dihydrolase, EC 3.5.4.16
   H2O + GTP -> Formate + H+ + 7,8-Dihydroneopterin 3'-triphosphate  (cytosol)
   Genes: KIR03271.1

2. 1,4-dihydroxy-2-naphthoate octaprenyltransferase, EC 2.5.1.74
   1-4-Dihydroxy-2-naphthoate + Farnesylfarnesylgeraniol -> CO2 + PPi + 2-Demethylmenaquinol 8  (cytosol)

3. 5-demethylubiquinone-8 methyltransferase, EC 2.1.1.64
   S-Adenosyl-L-methionine + 2-Octaprenyl-3-methyl-5-hydroxy-6-methoxy-1,4-benzoquinone -> S-Adenosyl-homocysteine + H+ + Ubiquinol-8  (cytosol)